Transport, Inner Membrane in Salmonella enterica subsp. enterica serovar Typhimurium str. LT2 (part 2 of 2)
Subsystem of Salmonella_FBA (paus-5/FBA_with_cobra), a genome-scale metabolic model of Salmonella enterica subsp. enterica serovar Typhimurium str. LT2. It holds 299 reactions and 194 genes.
The model file names no subsystems; reactions are grouped by the subsystem or pathway that their identifiers have in BiGG, VMH, KEGG or MetaCyc, so a group may be only a fragment of its pathway.

155. L leucine transport via ABC system periplasm
   ATP [cytoplasm] + H2O [cytoplasm] + L-Leucine [periplasm] -> ADP [cytoplasm] + H [cytoplasm] + L-Leucine [cytoplasm] + D-ribose-5-phosphate [cytoplasm]
   Genes: (livF and livG and livH and livJ and livM) or (livF and livG and livH and livK and livM)

156. L leucine reversible transport via proton symport periplasm
   H [periplasm] + L-Leucine [periplasm] <-> H [cytoplasm] + L-Leucine [cytoplasm]
   Genes: brnQ

157. L Lyxose transport via proton symport periplasm
   H [periplasm] + L-Lyxose [periplasm] -> H [cytoplasm] + L-Lyxose [cytoplasm]
   Genes: rhaT

158. L lactate reversible transport via proton symport periplasm
   H [periplasm] + lactate [periplasm] <-> H [cytoplasm] + L-Lactate [cytoplasm]
   Genes: lldP

159. D Malate transport via proton symport 2 H  periplasm
   2 H [periplasm] + D-Malate [periplasm] -> 2 H [cytoplasm] + D-Malate [cytoplasm]
   Genes: dctA

160. maltohexaose transport via ABC system periplasm
   ATP [cytoplasm] + H2O [cytoplasm] + Maltohexaose [periplasm] -> ADP [cytoplasm] + H [cytoplasm] + Maltohexaose [cytoplasm] + D-ribose-5-phosphate [cytoplasm]
   Genes: malE and malF and malG and malK

161. maltopentaose transport via ABC system periplasm
   ATP [cytoplasm] + H2O [cytoplasm] + Maltopentaose [periplasm] -> ADP [cytoplasm] + H [cytoplasm] + Maltopentaose [cytoplasm] + D-ribose-5-phosphate [cytoplasm]
   Genes: malE and malF and malG and malK

162. Maltotriose transport via ABC system periplasm, EC 3.6.3
   ATP [cytoplasm] + H2O [cytoplasm] + Maltotriose [periplasm] -> ADP [cytoplasm] + H [cytoplasm] + Maltotriose [cytoplasm] + D-ribose-5-phosphate [cytoplasm]
   Genes: malE and malF and malG and malK

163. maltotetraose transport via ABC system periplasm, EC 3.6.3
   ATP [cytoplasm] + H2O [cytoplasm] + Maltotetraose [periplasm] -> ADP [cytoplasm] + H [cytoplasm] + Maltotetraose [cytoplasm] + D-ribose-5-phosphate [cytoplasm]
   Genes: malE and malF and malG and malK

164. maltose transport via ABC system periplasm, EC 3.6.3.19
   ATP [cytoplasm] + H2O [cytoplasm] + Maltose [periplasm] -> ADP [cytoplasm] + H [cytoplasm] + Maltose [cytoplasm] + D-ribose-5-phosphate [cytoplasm]
   Genes: malE and malF and malG and malK

165. Malate transport via proton symport 2 H  periplasm
   2 H [periplasm] + L-Malate [periplasm] -> 2 H [cytoplasm] + malate [cytoplasm]
   Genes: dctA

166. D methionine transport via ABC system periplasm
   ATP [cytoplasm] + H2O [cytoplasm] + D-Methionine [periplasm] -> ADP [cytoplasm] + H [cytoplasm] + D-Methionine [cytoplasm] + D-ribose-5-phosphate [cytoplasm]
   Genes: yaeE and abc and yaeC

167. L methionine S oxide transport via ABC system periplasm
   ATP [cytoplasm] + H2O [cytoplasm] + L-Methionine-Sulfoxide [periplasm] -> ADP [cytoplasm] + H [cytoplasm] + L-Methionine-Sulfoxide [cytoplasm] + D-ribose-5-phosphate [cytoplasm]

168. L methionine R oxide transport via ABC system periplasm
   ATP [cytoplasm] + H2O [cytoplasm] + L-methionine-R-sulfoxide [periplasm] -> ADP [cytoplasm] + H [cytoplasm] + L-methionine-R-sulfoxide [cytoplasm] + D-ribose-5-phosphate [cytoplasm]

169. L methionine transport via ABC system periplasm
   ATP [cytoplasm] + H2O [cytoplasm] + L-Methionine [periplasm] -> ADP [cytoplasm] + H [cytoplasm] + L-Methionine [cytoplasm] + D-ribose-5-phosphate [cytoplasm]
   Genes: yaeE and abc and yaeC

170. manganese Mn2 transport in via proton symport periplasm
   H [periplasm] + Mn2 [periplasm] -> H [cytoplasm] + Mn2 [cytoplasm]
   Genes: mntH

171. Nicotinic acid uptake periplasm
   Nicotinate [periplasm] -> Nicotinate [cytoplasm]

172. NMN permease periplasm
   NMN [periplasm] -> NMN [cytoplasm]
   Genes: pnuC

173. NMN transport via NMN glycohydrolase periplasm, EC 3.2.2.14
   H2O [cytoplasm] + NMN [periplasm] -> H [cytoplasm] + Nicotinamide [cytoplasm] + alpha-D-Ribose-5-phosphate [cytoplasm]

174. Orotate transport via proton symport 2 H  periplasm
   2 H [periplasm] + Orotate [periplasm] -> 2 H [cytoplasm] + Orotate [cytoplasm]
   Genes: dctA

175. Oxaloacetate transport via proton symport 2 H  periplasm
   2 H [periplasm] + Oxaloacetate [periplasm] -> 2 H [cytoplasm] + Oxaloacetate [cytoplasm]
   Genes: dctA

176. phosphatidate transport via ABC system n C120 periplasm
   ATP [cytoplasm] + H2O [cytoplasm] + 1-2-didodecanoyl-sn-glycerol-3-phosphate [cytoplasm] -> ADP [cytoplasm] + H [cytoplasm] + 1-2-didodecanoyl-sn-glycerol-3-phosphate [periplasm] + D-ribose-5-phosphate [cytoplasm]
   Genes: msbA

177. phosphatidate transport via ABC system n C140 periplasm
   ATP [cytoplasm] + H2O [cytoplasm] + 1-2-ditetradecanoyl-sn-glycerol-3-phosphate [cytoplasm] -> ADP [cytoplasm] + H [cytoplasm] + 1-2-ditetradecanoyl-sn-glycerol-3-phosphate [periplasm] + D-ribose-5-phosphate [cytoplasm]
   Genes: msbA

178. phosphatidate transport via ABC system n C141 periplasm
   ATP [cytoplasm] + H2O [cytoplasm] + 1-2-ditetradec-7-enoyl-sn-glycerol-3-phosphate [cytoplasm] -> ADP [cytoplasm] + H [cytoplasm] + 1-2-ditetradec-7-enoyl-sn-glycerol-3-phosphate [periplasm] + D-ribose-5-phosphate [cytoplasm]
   Genes: msbA

179. phosphatidate transport via ABC system n C160 periplasm
   ATP [cytoplasm] + H2O [cytoplasm] + 1-2-dihexadecanoyl-sn-glycerol-3-phosphate [cytoplasm] -> ADP [cytoplasm] + H [cytoplasm] + 1-2-dihexadecanoyl-sn-glycerol-3-phosphate [periplasm] + D-ribose-5-phosphate [cytoplasm]
   Genes: msbA

180. phosphatidate transport via ABC system n C161 periplasm
   ATP [cytoplasm] + H2O [cytoplasm] + 1-2-dihexadec-9-enoyl-sn-glycerol-3-phosphate [cytoplasm] -> ADP [cytoplasm] + H [cytoplasm] + 1-2-dihexadec-9-enoyl-sn-glycerol-3-phosphate [periplasm] + D-ribose-5-phosphate [cytoplasm]
   Genes: msbA

181. phosphatidate transport via ABC system n C180 periplasm
   ATP [cytoplasm] + H2O [cytoplasm] + 1-2-dioctadecanoyl-sn-glycerol-3-phosphate [cytoplasm] -> ADP [cytoplasm] + H [cytoplasm] + 1-2-dioctadecanoyl-sn-glycerol-3-phosphate [periplasm] + D-ribose-5-phosphate [cytoplasm]
   Genes: msbA

182. phosphatidate transport via ABC system n C181 periplasm
   ATP [cytoplasm] + H2O [cytoplasm] + 1-2-dioctadec-11-enoyl-sn-glycerol-3-phosphate [cytoplasm] -> ADP [cytoplasm] + H [cytoplasm] + 1-2-dioctadec-11-enoyl-sn-glycerol-3-phosphate [periplasm] + D-ribose-5-phosphate [cytoplasm]
   Genes: msbA

183. phenylacetaldehyde reversible transport via proton symport periplasm
   H [periplasm] + Phenylacetaldehyde [periplasm] <-> H [cytoplasm] + Phenylacetaldehyde [cytoplasm]

184. phosphatidylethanolamine transport via ABC system n C120 periplasm
   ATP [cytoplasm] + H2O [cytoplasm] + phosphatidylethanolamine-didodecanoyl-n-C120 [cytoplasm] -> ADP [cytoplasm] + H [cytoplasm] + phosphatidylethanolamine-didodecanoyl-n-C120 [periplasm] + D-ribose-5-phosphate [cytoplasm]
   Genes: msbA

185. phosphatidylethanolamine transport via ABC system n C140 periplasm
   ATP [cytoplasm] + H2O [cytoplasm] + phosphatidylethanolamine-ditetradecanoyl-n-C140 [cytoplasm] -> ADP [cytoplasm] + H [cytoplasm] + phosphatidylethanolamine-ditetradecanoyl-n-C140 [periplasm] + D-ribose-5-phosphate [cytoplasm]
   Genes: msbA

186. phosphatidylethanolamine transport via ABC system n C141 periplasm
   ATP [cytoplasm] + H2O [cytoplasm] + phosphatidylethanolamine-ditetradec-7-enoyl-n-C141 [cytoplasm] -> ADP [cytoplasm] + H [cytoplasm] + phosphatidylethanolamine-ditetradec-7-enoyl-n-C141 [periplasm] + D-ribose-5-phosphate [cytoplasm]
   Genes: msbA

187. phosphatidylethanolamine transport via ABC system n C160 periplasm
   ATP [cytoplasm] + H2O [cytoplasm] + phosphatidylethanolamine-dihexadecanoyl-n-C160 [cytoplasm] -> ADP [cytoplasm] + H [cytoplasm] + phosphatidylethanolamine-dihexadecanoyl-n-C160 [periplasm] + D-ribose-5-phosphate [cytoplasm]
   Genes: msbA

188. phosphatidylethanolamine transport via ABC system n C161 periplasm
   ATP [cytoplasm] + H2O [cytoplasm] + phosphatidylethanolamine-dihexadec-9enoyl-n-C161 [cytoplasm] -> ADP [cytoplasm] + H [cytoplasm] + phosphatidylethanolamine-dihexadec-9enoyl-n-C161 [periplasm] + D-ribose-5-phosphate [cytoplasm]
   Genes: msbA

189. phosphatidylethanolamine transport via ABC system n C180 periplasm
   ATP [cytoplasm] + H2O [cytoplasm] + phosphatidylethanolamine-dioctadecanoyl-n-C180 [cytoplasm] -> ADP [cytoplasm] + H [cytoplasm] + phosphatidylethanolamine-dioctadecanoyl-n-C180 [periplasm] + D-ribose-5-phosphate [cytoplasm]
   Genes: msbA

190. phosphatidylethanolamine transport via ABC system n C181 periplasm
   ATP [cytoplasm] + H2O [cytoplasm] + phosphatidylethanolamine-dioctadec-11-enoyl-n-C181 [cytoplasm] -> ADP [cytoplasm] + H [cytoplasm] + phosphatidylethanolamine-dioctadec-11-enoyl-n-C181 [periplasm] + D-ribose-5-phosphate [cytoplasm]
   Genes: msbA

191. phosphatidylglycerol transport via ABC system n C120 periplasm
   ATP [cytoplasm] + H2O [cytoplasm] + Phosphatidylglycerol-didodecanoyl-n-C120 [cytoplasm] -> ADP [cytoplasm] + H [cytoplasm] + Phosphatidylglycerol-didodecanoyl-n-C120 [periplasm] + D-ribose-5-phosphate [cytoplasm]
   Genes: msbA

192. phosphatidylglycerol transport via ABC system n C140 periplasm
   ATP [cytoplasm] + H2O [cytoplasm] + Phosphatidylglycerol-ditetradecanoyl-n-C140 [cytoplasm] -> ADP [cytoplasm] + H [cytoplasm] + Phosphatidylglycerol-ditetradecanoyl-n-C140 [periplasm] + D-ribose-5-phosphate [cytoplasm]
   Genes: msbA

193. phosphatidylglycerol transport via ABC system n C141 periplasm
   ATP [cytoplasm] + H2O [cytoplasm] + Phosphatidylglycerol-ditetradec-7-enoyl-n-C141 [cytoplasm] -> ADP [cytoplasm] + H [cytoplasm] + Phosphatidylglycerol-ditetradec-7-enoyl-n-C141 [periplasm] + D-ribose-5-phosphate [cytoplasm]
   Genes: msbA

194. phosphatidylglycerol transport via ABC system n C160 periplasm
   ATP [cytoplasm] + H2O [cytoplasm] + Phosphatidylglycerol-dihexadecanoyl-n-C160 [cytoplasm] -> ADP [cytoplasm] + H [cytoplasm] + Phosphatidylglycerol-dihexadecanoyl-n-C160 [periplasm] + D-ribose-5-phosphate [cytoplasm]
   Genes: msbA

195. phosphatidylglycerol transport via ABC system n C161 periplasm
   ATP [cytoplasm] + H2O [cytoplasm] + Phosphatidylglycerol-dihexadec-9-enoyl-n-C161 [cytoplasm] -> ADP [cytoplasm] + H [cytoplasm] + Phosphatidylglycerol-dihexadec-9-enoyl-n-C161 [periplasm] + D-ribose-5-phosphate [cytoplasm]
   Genes: msbA

196. phosphatidylglycerol transport via ABC system n C180 periplasm
   ATP [cytoplasm] + H2O [cytoplasm] + Phosphatidylglycerol-dioctadecanoyl-n-C180 [cytoplasm] -> ADP [cytoplasm] + H [cytoplasm] + Phosphatidylglycerol-dioctadecanoyl-n-C180 [periplasm] + D-ribose-5-phosphate [cytoplasm]
   Genes: msbA

197. phosphatidylglycerol transport via ABC system n C181 periplasm
   ATP [cytoplasm] + H2O [cytoplasm] + Phosphatidylglycerol-dioctadec-11-enoyl-n-C181 [cytoplasm] -> ADP [cytoplasm] + H [cytoplasm] + Phosphatidylglycerol-dioctadec-11-enoyl-n-C181 [periplasm] + D-ribose-5-phosphate [cytoplasm]
   Genes: msbA

198. phosphatidylglycerophosphate transport via ABC system n C120 periplasm
   ATP [cytoplasm] + H2O [cytoplasm] + Phosphatidylglycerophosphate-didodecanoyl-n-C120 [cytoplasm] -> ADP [cytoplasm] + H [cytoplasm] + Phosphatidylglycerophosphate-didodecanoyl-n-C120 [periplasm] + D-ribose-5-phosphate [cytoplasm]
   Genes: msbA

199. phosphatidylglycerophosphate transport via ABC system n C140 periplasm
   ATP [cytoplasm] + H2O [cytoplasm] + Phosphatidylglycerophosphate-ditetradecanoyl-n-C140 [cytoplasm] -> ADP [cytoplasm] + H [cytoplasm] + Phosphatidylglycerophosphate-ditetradecanoyl-n-C140 [periplasm] + D-ribose-5-phosphate [cytoplasm]
   Genes: msbA

200. phosphatidylglycerophosphate transport via ABC system n C141 periplasm
   ATP [cytoplasm] + H2O [cytoplasm] + Phosphatidylglycerophosphate-ditetradec-7-enoyl-n-C141 [cytoplasm] -> ADP [cytoplasm] + H [cytoplasm] + Phosphatidylglycerophosphate-ditetradec-7-enoyl-n-C141 [periplasm] + D-ribose-5-phosphate [cytoplasm]
   Genes: msbA

201. phosphatidylglycerophosphate transport via ABC system n C160 periplasm
   ATP [cytoplasm] + H2O [cytoplasm] + Phosphatidylglycerophosphate-dihexadecanoyl-n-C160 [cytoplasm] -> ADP [cytoplasm] + H [cytoplasm] + Phosphatidylglycerophosphate-dihexadecanoyl-n-C160 [periplasm] + D-ribose-5-phosphate [cytoplasm]
   Genes: msbA

202. phosphatidylglycerophosphate transport via ABC system n C161 periplasm
   ATP [cytoplasm] + H2O [cytoplasm] + Phosphatidylglycerophosphate-dihexadec-9-enoyl-n-C161 [cytoplasm] -> ADP [cytoplasm] + H [cytoplasm] + Phosphatidylglycerophosphate-dihexadec-9-enoyl-n-C161 [periplasm] + D-ribose-5-phosphate [cytoplasm]
   Genes: msbA

203. phosphatidylglycerophosphate transport via ABC system n C180 periplasm
   ATP [cytoplasm] + H2O [cytoplasm] + Phosphatidylglycerophosphate-dioctadecanoyl-n-C180 [cytoplasm] -> ADP [cytoplasm] + H [cytoplasm] + Phosphatidylglycerophosphate-dioctadecanoyl-n-C180 [periplasm] + D-ribose-5-phosphate [cytoplasm]
   Genes: msbA

204. phosphatidylglycerophosphate transport via ABC system n C181 periplasm
   ATP [cytoplasm] + H2O [cytoplasm] + Phosphatidylglycerophosphate-dioctadec-11-enoyl-n-C181 [cytoplasm] -> ADP [cytoplasm] + H [cytoplasm] + Phosphatidylglycerophosphate-dioctadec-11-enoyl-n-C181 [periplasm] + D-ribose-5-phosphate [cytoplasm]
   Genes: msbA

205. protoheme transport via ABC system periplasm, EC 3.6.3.41
   ATP [cytoplasm] + H2O [cytoplasm] + Protoheme [cytoplasm] -> ADP [cytoplasm] + H [cytoplasm] + Protoheme [periplasm] + D-ribose-5-phosphate [cytoplasm]
   Genes: ccmA and ccmB and ccmC

206. L phenylalanine reversible transport via proton symport periplasm
   H [periplasm] + L-Phenylalanine [periplasm] <-> H [cytoplasm] + L-Phenylalanine [cytoplasm]
   Genes: pheP or aroP

207. Pantothenate sodium symporter periplasm
   Sodium [periplasm] + R-Pantothenate [periplasm] -> Sodium [cytoplasm] + R-Pantothenate [cytoplasm]
   Genes: panF

208. propanal transport via channel periplasm
   propionaldehyde [cytoplasm] <-> Propanal [periplasm]

209. NaPropionate symporter periplasm
   Sodium [periplasm] + Propionate-n-C30 [periplasm] -> Sodium [cytoplasm] + Propionate [cytoplasm]
   Genes: putP

210. 3 phenylpropionate transport via proton symport reversible periplasm
   H [periplasm] + Phenylpropanoate [periplasm] <-> H [cytoplasm] + Phenylpropanoate [cytoplasm]
   Genes: hcaT

211. L Prolinylglycine Pro Gly transport via ABC system periplasm
   ATP [cytoplasm] + H2O [cytoplasm] + L-Prolinylglycine [periplasm] -> ADP [cytoplasm] + H [cytoplasm] + D-ribose-5-phosphate [cytoplasm] + L-Prolinylglycine [cytoplasm]
   Genes: dppA and dppB and dppC and dppD and dppF

212. L proline transport via ABC system periplasm
   ATP [cytoplasm] + H2O [cytoplasm] + L-Proline [periplasm] -> ADP [cytoplasm] + H [cytoplasm] + D-ribose-5-phosphate [cytoplasm] + proline [cytoplasm]
   Genes: proV and proW and proX

213. NaProline L symporter periplasm
   Sodium [periplasm] + L-Proline [periplasm] -> Sodium [cytoplasm] + proline [cytoplasm]
   Genes: putP

214. putrescine transport via ABC system periplasm, EC 3.6.3.31
   ATP [cytoplasm] + H2O [cytoplasm] + Putrescine [periplasm] -> ADP [cytoplasm] + H [cytoplasm] + D-ribose-5-phosphate [cytoplasm] + Putrescine [cytoplasm]
   Genes: (potF and potG and potH and potI) or (potA and potB and potC and potD)

215. putrescineornithine antiporter periplasm
   Ornithine [cytoplasm] + Putrescine [periplasm] <-> Ornithine [periplasm] + Putrescine [cytoplasm]
   Genes: potE

216. arginineornithine antiporter periplasm
   L-Arginine [periplasm] + Ornithine [cytoplasm] <-> L-Arginine [cytoplasm] + Ornithine [periplasm]
   Genes: ydgI

217. Arginineagmatine antiport periplasm
   Agmatine [cytoplasm] + L-Arginine [periplasm] <-> Agmatine [periplasm] + L-Arginine [cytoplasm]
   Genes: yjdE

218. L arginine transport out via proton antiport cytoplasm to periplasm
   L-Arginine [cytoplasm] + H [periplasm] -> L-Arginine [periplasm] + H [cytoplasm]
   Genes: yggA

219. L arginine transport via ABC system periplasm, EC 3.6.3.21
   L-Arginine [periplasm] + ATP [cytoplasm] + H2O [cytoplasm] -> ADP [cytoplasm] + L-Arginine [cytoplasm] + H [cytoplasm] + D-ribose-5-phosphate [cytoplasm]
   Genes: (argT and hisM and hisP and hisQ) or (artI and artJ and artM and artP and artQ)

220. ornithine transport via ABC system periplasm, EC 3.6.3.21
   ATP [cytoplasm] + H2O [cytoplasm] + Ornithine [periplasm] -> ADP [cytoplasm] + H [cytoplasm] + Ornithine [cytoplasm] + D-ribose-5-phosphate [cytoplasm]
   Genes: argT and hisM and hisP and hisQ

221. putrescine transport in via proton symport
   H [periplasm] + Putrescine [periplasm] -> H [cytoplasm] + Putrescine [cytoplasm]
   Genes: potE

222. D ribose transport via ABC system periplasm, EC 3.6.3.17
   ATP [cytoplasm] + H2O [cytoplasm] + D-Ribose [periplasm] -> ADP [cytoplasm] + H [cytoplasm] + D-ribose-5-phosphate [cytoplasm] + D-Ribose [cytoplasm]
   Genes: rbsA and rbsB and rbsC and rbsD

223. L rhamnose transport via proton symport periplasm
   H [periplasm] + L-Rhamnose [periplasm] -> H [cytoplasm] + L-Rhamnose [cytoplasm]
   Genes: rhaT

224. L serine reversible transport via proton symport periplasm
   H [periplasm] + L-Serine [periplasm] <-> H [cytoplasm] + serine [cytoplasm]
   Genes: sdaC or tdcC

225. L serine via sodium symport periplasm
   Sodium [periplasm] + L-Serine [periplasm] -> Sodium [cytoplasm] + serine [cytoplasm]
   Genes: ygjU

226. spermidine transport via ABC system periplasm, EC 3.6.3.31
   ATP [cytoplasm] + H2O [cytoplasm] + Spermidine [periplasm] -> ADP [cytoplasm] + H [cytoplasm] + D-ribose-5-phosphate [cytoplasm] + Spermidine [cytoplasm]
   Genes: potA and potB and potC and potD

227. thioldisulfide reductase DsbC
   protein-disulfide-isomerase-II-oxidized [periplasm] + fused-thioldisulfide-interchange-protein-reduced [cytoplasm] -> protein-disulfide-isomerase-II-reduced [periplasm] + fused-thioldisulfide-interchange-protein-oxidized [cytoplasm]
   Genes: dsbC and dsbD

228. thioldisulfide reductase DsbG
   fused-thioldisulfide-interchange-protein-reduced [cytoplasm] + periplasmic-disulfide-isomerasethiol-disulphide-oxidase-oxidized [periplasm] -> fused-thioldisulfide-interchange-protein-oxidized [cytoplasm] + periplasmic-disulfide-isomerasethiol-disulphide-oxidase-reduced [periplasm]
   Genes: dsbD and dsbG

229. thymidine transport in via proton symport periplasm
   H [periplasm] + Thymidine [periplasm] -> H [cytoplasm] + Thymidine [cytoplasm]
   Genes: nupG or nupC

230. thiamine transport via ABC system periplasm
   ATP [cytoplasm] + H2O [cytoplasm] + Thiamin [periplasm] -> ADP [cytoplasm] + H [cytoplasm] + D-ribose-5-phosphate [cytoplasm] + Thiamin [cytoplasm]
   Genes: tbpA and yabK and yabJ

231. thymine transport out via proton antiport periplasm
   H [periplasm] + Thymine [cytoplasm] -> H [cytoplasm] + Thymine [periplasm]

232. L tryptophan reversible transport via proton symport periplasm
   H [periplasm] + L-Tryptophan [periplasm] <-> H [cytoplasm] + L-Tryptophan [cytoplasm]
   Genes: aroP or mtr

233. L tyrosine reversible transport via proton symport periplasm
   H [periplasm] + L-Tyrosine [periplasm] <-> H [cytoplasm] + L-Tyrosine [cytoplasm]
   Genes: tyrP or aroP or pheP

234. uracil transport in via proton symport periplasm
   H [periplasm] + Uracil [periplasm] -> H [cytoplasm] + Uracil [cytoplasm]
   Genes: uraA

235. Urea transport via facilitate diffusion periplasm
   Urea [periplasm] <-> Urea [cytoplasm]
   Genes: glpF

236. uridine transport in via proton symport periplasm
   H [periplasm] + Uridine [periplasm] -> H [cytoplasm] + Uridine [cytoplasm]
   Genes: nupG or nupC

237. L valine transport via ABC system periplasm
   ATP [cytoplasm] + H2O [cytoplasm] + L-Valine [periplasm] -> ADP [cytoplasm] + H [cytoplasm] + D-ribose-5-phosphate [cytoplasm] + L-Valine [cytoplasm]
   Genes: livF and livG and livH and livJ and livM

238. L valine reversible transport via proton symport periplasm
   H [periplasm] + L-Valine [periplasm] <-> H [cytoplasm] + L-Valine [cytoplasm]
   Genes: brnQ

239. xanthine transport in via proton symport periplasm
   H [periplasm] + Xanthine [periplasm] -> H [cytoplasm] + Xanthine [cytoplasm]
   Genes: yicE

240. xanthine reversible transport periplasm
   Xanthine [periplasm] <-> Xanthine [cytoplasm]

241. Xanthosine transport via proton symport periplasm
   H [periplasm] + Xanthosine [periplasm] <-> H [cytoplasm] + Xanthosine [cytoplasm]
   Genes: xapB

242. L xylulose transport in via proton symport periplasm
   H [periplasm] + L-Xylulose [periplasm] -> H [cytoplasm] + L-Xylulose [cytoplasm]
   Genes: yiaM and yiaN and yiaO

243. D xylose transport in via proton symport periplasm
   H [periplasm] + D-Xylose [periplasm] -> H [cytoplasm] + D-Xylose [cytoplasm]
   Genes: STM0042

244. AEP transport via ABC system periplasm
   2-Aminoethylphosphonate [periplasm] + ATP [cytoplasm] + H2O [cytoplasm] -> 2-Aminoethylphosphonate [cytoplasm] + ADP [cytoplasm] + H [cytoplasm] + D-ribose-5-phosphate [cytoplasm]
   Genes: phnV and phnU and phnS and phnT

245. 4 hydroxyphenylacetate transport in via proton symport periplasm
   4-Hydroxyphenylacetate [periplasm] + H [periplasm] -> 4-Hydroxyphenylacetate [cytoplasm] + H [cytoplasm]
   Genes: hpaX

246. Salmochelin S4 transport via ABC system periplasm
   ATP [cytoplasm] + H2O [cytoplasm] + Salmochelin-S4 [cytoplasm] -> ADP [cytoplasm] + H [cytoplasm] + D-ribose-5-phosphate [cytoplasm] + Salmochelin-S4 [periplasm]
   Genes: iroC

247. enterochelin transport2 via ABC system periplasm
   ATP [cytoplasm] + Enterochelin [cytoplasm] + H2O [cytoplasm] -> ADP [cytoplasm] + Enterochelin [periplasm] + H [cytoplasm] + D-ribose-5-phosphate [cytoplasm]
   Genes: iroC

248. Salmochelin SX facilitated transport periplasm
   Salmochelin-SX [periplasm] <-> Salmochelin-SX [cytoplasm]

249. cytosine transport in via proton symport periplasm
   Cytosine [periplasm] + H [periplasm] -> Cytosine [cytoplasm] + H [cytoplasm]
   Genes: STM3333

250. Citrate transport via sodium symport periplasm
   Citrate [periplasm] + 2 Sodium [periplasm] -> Citrate [cytoplasm] + 2 Sodium [cytoplasm]
   Genes: STM0057

251. 2 dehydro 3 deoxy D gluconate transport via proton symport reversible periplasm
   2-Dehydro-3-deoxy-D-gluconate [periplasm] + H [periplasm] <-> 2-Dehydro-3-deoxy-D-gluconate [cytoplasm] + H [cytoplasm]
   Genes: kdgT

252. Citrate transport periplasm
   Citrate [periplasm] -> Citrate [cytoplasm]
   Genes: STM2786 and STM2787 and STM2788

253. Isocitrate transport periplasm
   Isocitrate [periplasm] -> Isocitrate [cytoplasm]
   Genes: STM2786 and STM2787 and STM2788

254. Cisaconitate transport periplasm
   cis-Aconitate [periplasm] -> cis-Aconitate [cytoplasm]
   Genes: STM2786 and STM2787 and STM2788

255. Aminoimidazole riboside facilitated transport periplasm
   Aminoimidazole-riboside [periplasm] <-> Aminoimidazole-riboside [cytoplasm]

256. residual atoms of reaction DMBZIDSYN facilitated transport periplasm
   residual-atoms-of-reaction-DMBZIDSYN [periplasm] <-> residual-atoms-of-reaction-DMBZIDSYN [cytoplasm]

257. Tartrate facilitated transport periplasm
   L-tartrate [periplasm] <-> L-tartrate [cytoplasm]

258. D Tartrate facilitated transport periplasm
   D-tartrate [periplasm] <-> tartrate [cytoplasm]
   Genes: STM3356

259. L asparate transport via proton symport 3 H  periplasm
   L-Aspartate [periplasm] + 3 H [periplasm] -> aspartate [cytoplasm] + 3 H [cytoplasm]
   Genes: dcuA or dcuB or STM3599

260. Fumarate transport via proton symport 3 H  periplasm
   Fumarate [periplasm] + 3 H [periplasm] -> Fumarate [cytoplasm] + 3 H [cytoplasm]
   Genes: dcuA or dcuB or dcuC or STM3599

261. Malate transport via proton symport 3 H  periplasm
   3 H [periplasm] + L-Malate [periplasm] -> 3 H [cytoplasm] + malate [cytoplasm]
   Genes: dcuB or dcuA or STM3599

262. Ferrioxamine B fe transport via ABC system periplasm
   ATP [cytoplasm] + Ferrioxamine-B-fe [periplasm] + H2O [cytoplasm] -> ADP [cytoplasm] + Ferrioxamine-B-fe [cytoplasm] + H [cytoplasm] + D-ribose-5-phosphate [cytoplasm]
   Genes: fhuB and fhuC and fhuD

263. Ferrioxamine E fe transport via ABC system periplasm
   ATP [cytoplasm] + Ferrioxamine-E-fe [periplasm] + H2O [cytoplasm] -> ADP [cytoplasm] + Ferrioxamine-E-fe [cytoplasm] + H [cytoplasm] + D-ribose-5-phosphate [cytoplasm]
   Genes: fhuB and fhuC and fhuD

264. Ferrioxamine G fe transport via ABC system periplasm
   ATP [cytoplasm] + Ferrioxamine-G-fe [periplasm] + H2O [cytoplasm] -> ADP [cytoplasm] + Ferrioxamine-G-fe [cytoplasm] + H [cytoplasm] + D-ribose-5-phosphate [cytoplasm]
   Genes: fhuB and fhuC and fhuD

265. Ferrioxamine B facilitated transport periplasm
   Ferrioxamine-B [periplasm] <-> Ferrioxamine-B [cytoplasm]

266. Ferrioxamine E facilitated transport periplasm
   Ferrioxamine-E [periplasm] <-> Ferrioxamine-E [cytoplasm]

267. Ferrioxamine G facilitated transport periplasm
   Ferrioxamine-G [periplasm] <-> Ferrioxamine-G [cytoplasm]

268. deoxy D ribose transport via proton symport periplasm
   2-Deoxy-D-ribose [periplasm] + H [periplasm] <-> 2-Deoxy-D-ribose [cytoplasm] + H [cytoplasm]
   Genes: STM3792

269. Pyridoxal transport
   Pyridoxal [periplasm] -> Pyridoxal [cytoplasm]

270. Pyrdoxine transport
   Pyridoxine [periplasm] -> Pyridoxine [cytoplasm]

271. hexanoate transport via proton symport, reversible (periplasm)
   H [periplasm] + Hexanoate-n-C60 [periplasm] <-> H [cytoplasm] + Hexanoate-n-C60 [cytoplasm]

272. 4-hydroxy-L-threonine transport
   4-Hydroxy-L-threonine [periplasm] + H [periplasm] <-> 4-Hydroxy-L-threonine [cytoplasm] + H [cytoplasm]
   Genes: tdcC

273. L-gulonate transport
   L-gulonate [periplasm] + H [periplasm] <-> L-gulonate [cytoplasm] + H [cytoplasm]

274. 1-deoxy-d-xyluose transport
   1-deoxy-D-xylulose [periplasm] + H [periplasm] -> 1-deoxy-D-xylulose [cytoplasm] + H [cytoplasm]

275. Formamide transport
   Formamide [cytoplasm] <-> Formamide [periplasm]

276. L arabinose transport via proton symport periplasm
   L-Arabinose [periplasm] + H [periplasm] <-> L-Arabinose [cytoplasm] + H [cytoplasm]
   Genes: araE

277. L arabinose transport via proton antiport periplasm
   L-Arabinose [cytoplasm] + H [periplasm] -> L-Arabinose [periplasm] + H [cytoplasm]
   Genes: ydeA

278. LysineCadaverine antiporter periplasm
   1-5-Diaminopentane [cytoplasm] + H [periplasm] + L-Lysine [periplasm] -> 1-5-Diaminopentane [periplasm] + H [cytoplasm] + L-Lysine [cytoplasm]
   Genes: cadB

279. L lysine transport out via proton antiport cytoplasm to periplasm
   H [periplasm] + L-Lysine [cytoplasm] -> H [cytoplasm] + L-Lysine [periplasm]
   Genes: yggA

280. L lysine transport via ABC system periplasm, EC 3.6.3.21
   ATP [cytoplasm] + H2O [cytoplasm] + L-Lysine [periplasm] -> ADP [cytoplasm] + H [cytoplasm] + L-Lysine [cytoplasm] + D-ribose-5-phosphate [cytoplasm]
   Genes: argT and hisM and hisP and hisQ

281. L lysine transport in via proton symport periplasm
   H [periplasm] + L-Lysine [periplasm] -> H [cytoplasm] + L-Lysine [cytoplasm]
   Genes: lysP

282. D carnitine transport via ABC system periplasm
   ATP [cytoplasm] + D-Carnitine [periplasm] + H2O [cytoplasm] -> ADP [cytoplasm] + D-Carnitine [cytoplasm] + H [cytoplasm] + D-ribose-5-phosphate [cytoplasm]
   Genes: proV and proW and proX

283. D carnitine outward transport H antiport
   D-Carnitine [periplasm] + H [periplasm] <-> D-Carnitine [cytoplasm] + H [cytoplasm]
   Genes: proP

284. L carnitineD carnitine antiporter periplasm
   D-Carnitine [cytoplasm] + L-Carnitine [periplasm] -> D-Carnitine [periplasm] + L-Carnitine [cytoplasm]
   Genes: caiT

285. L cysteine export via ABC system cytoplasm to periplasm, EC 3.6.3.21
   ATP [cytoplasm] + L-Cysteine [cytoplasm] + H2O [cytoplasm] -> ADP [cytoplasm] + L-Cysteine [periplasm] + H [cytoplasm] + D-ribose-5-phosphate [cytoplasm]
   Genes: cydC and cydD

286. L cysteine uptake via ABC system periplasm, EC 3.6.3.21
   ATP [cytoplasm] + L-Cysteine [periplasm] + H2O [cytoplasm] -> ADP [cytoplasm] + L-Cysteine [cytoplasm] + H [cytoplasm] + D-ribose-5-phosphate [cytoplasm]

287. L cysteine export via facilitated transport
   L-Cysteine [cytoplasm] -> L-Cysteine [periplasm]
   Genes: yfiK or ydeD

288. formate transport via proton symport uptake only periplasm
   Formate [periplasm] + H [periplasm] -> Formate [cytoplasm] + H [cytoplasm]
   Genes: focA

289. formate transport via diffusion cytoplasm to periplasm
   Formate [cytoplasm] -> Formate [periplasm]
   Genes: focA

290. glutathione export via ABC system cytoplasm to periplasm
   ATP [cytoplasm] + Reduced-glutathione [cytoplasm] + H2O [cytoplasm] -> ADP [cytoplasm] + Reduced-glutathione [periplasm] + H [cytoplasm] + D-ribose-5-phosphate [cytoplasm]
   Genes: cydC and cydD

291. Reduced glutathione via ABC system periplasm
   ATP [cytoplasm] + Reduced-glutathione [periplasm] + H2O [cytoplasm] -> ADP [cytoplasm] + Reduced-glutathione [cytoplasm] + H [cytoplasm] + D-ribose-5-phosphate [cytoplasm]
   Genes: yliA and yliB and yliC and yliD

292. Indole transport via proton symport irreversible periplasm
   H [cytoplasm] + Indole [cytoplasm] -> H [periplasm] + Indole [periplasm]
   Genes: acrE and acrF

293. Indole transport via proton symport reversible periplasm
   H [periplasm] + Indole [periplasm] <-> H [cytoplasm] + Indole [cytoplasm]
   Genes: mtr

294. melibiose transport in via symport periplasm
   H [periplasm] + Melibiose [periplasm] -> H [cytoplasm] + Melibiose [cytoplasm]
   Genes: melB

295. melibiose transport in via antiport periplasm
   H [periplasm] + Melibiose [cytoplasm] -> H [cytoplasm] + Melibiose [periplasm]
   Genes: ydeA

296. L threonine transport via ABC system periplasm
   ATP [cytoplasm] + H2O [cytoplasm] + L-Threonine [periplasm] -> ADP [cytoplasm] + H [cytoplasm] + D-ribose-5-phosphate [cytoplasm] + L-Threonine [cytoplasm]
   Genes: livF and livG and livH and livJ and livM

297. L threonine efflux transport via proton antiport periplasm
   H [periplasm] + L-Threonine [cytoplasm] -> H [cytoplasm] + L-Threonine [periplasm]
   Genes: ybiF or rhtC

298. L threonine reversible transport via proton symport periplasm
   H [periplasm] + L-Threonine [periplasm] <-> H [cytoplasm] + L-Threonine [cytoplasm]
   Genes: tdcC

299. L threonine via sodium symport periplasm
   Sodium [periplasm] + L-Threonine [periplasm] -> Sodium [cytoplasm] + L-Threonine [cytoplasm]
   Genes: ygjU